P. dorei H1 (complicatedZ/CGP): Glycine, serine and threonine metabolism
Organism: an organism or community that the file does not name
23 reactions and 24 genes.
The model file names no subsystems; reactions are grouped by the subsystem or pathway that their identifiers have in BiGG, VMH, KEGG or MetaCyc, so a group may be only a fragment of its pathway.

1. ATP:L-aspartate 4-phosphotransferase, EC 2.7.2.4
   ATP + L-Aspartate <-> ADP + 4-Phospho-L-aspartate  (cytosol)
   Genes: DHBNJBAL_01880 or DHBNJBAL_02458 or DHBNJBAL_00209

2. L-Aspartate-4-semialdehyde:NADP+ oxidoreductase (phosphorylating), EC 1.2.1.11
   NADPH + H+ + 4-Phospho-L-aspartate -> NADP + Phosphate + L-Aspartate4-semialdehyde  (cytosol)
   Genes: DHBNJBAL_03016

3. L-Homoserine:NAD+ oxidoreductase, EC 1.1.1.3
   NAD + L-Homoserine <-> NADH + H+ + L-Aspartate4-semialdehyde  (cytosol)
   Genes: DHBNJBAL_00209

4. L-Homoserine:NADP+ oxidoreductase, EC 1.1.1.3
   NADP + L-Homoserine <-> NADPH + H+ + L-Aspartate4-semialdehyde  (cytosol)
   Genes: DHBNJBAL_00209

5. ATP:(R)-glycerate 3-phosphotransferase, EC 2.7.1.31
   ATP + Glycerate -> ADP + H+ + 3-Phosphoglycerate  (cytosol)
   Genes: DHBNJBAL_04589 or DHBNJBAL_04588

6. 3-Phospho-D-glycerate:NAD+ 2-oxidoreductase, EC 1.1.1.95
   NAD + 3-Phosphoglycerate <-> NADH + H+ + 3-Phosphonooxypyruvate  (cytosol)
   Genes: DHBNJBAL_01859

7. 3-Phosphoserine:2-oxoglutarate aminotransferase, EC 2.6.1.52
   2-Oxoglutarate + phosphoserine <-> L-Glutamate + 3-Phosphonooxypyruvate  (cytosol)
   Genes: DHBNJBAL_01858

8. D-Glycerate:NADP+ 2-oxidoreductase, EC 1.1.1.79, 1.1.1.81
   NADP + Glycerate <-> NADPH + H+ + Hydroxypyruvate  (cytosol)
   Genes: DHBNJBAL_02876

9. D-Glycerate:NAD+ 2-oxidoreductase, EC 1.1.1.26, 1.1.1.29, 1.1.1.81
   NAD + Glycerate <-> NADH + H+ + Hydroxypyruvate  (cytosol)
   Genes: DHBNJBAL_02876

10. O-phospho-L-serine phosphohydrolase, EC 3.1.3.3
   H2O + phosphoserine -> Phosphate + L-Serine  (cytosol)
   Genes: DHBNJBAL_01780

11. L-serine ammonia-lyase, EC 4.2.1.13, 4.3.1.17, 4.3.1.19
   L-Serine -> NH3 + Pyruvate  (cytosol)
   Genes: DHBNJBAL_02493 or (DHBNJBAL_00933 and DHBNJBAL_00933)

12. 5,10-Methylenetetrahydrofolate:glycine hydroxymethyltransferase, EC 2.1.2.1
   H2O + Glycine + 5-10-Methylenetetrahydrofolate <-> L-Serine + Tetrahydrofolate  (cytosol)
   Genes: DHBNJBAL_01966

13. L-serine hydro-lyase [adding 1-C-(indol-3-yl)glycerol 3-phosphate; L-tryptophan and glyceraldehyde-3-phosphate-forming], EC 4.2.1.20
   L-Serine + Indoleglycerol phosphate -> H2O + L-Tryptophan + Glyceraldehyde3-phosphate  (cytosol)
   Genes: DHBNJBAL_02699 and DHBNJBAL_02705

14. S-aminomethyldihydrolipoylprotein:(6S)-tetrahydrofolate aminomethyltransferase (ammonia-forming), EC 2.1.2.10
   Tetrahydrofolate + S-Aminomethyldihydrolipoylprotein -> NH3 + 5-10-Methylenetetrahydrofolate + Dihydrolipolprotein  (cytosol)
   Genes: DHBNJBAL_04465 and DHBNJBAL_02366

15. dihydrolipoylprotein:NAD+ oxidoreductase, EC 1.8.1.4
   NAD + Dihydrolipolprotein <-> NADH + H+ + Lipoylprotein  (cytosol)
   Genes: DHBNJBAL_04076

16. glycine:lipoylprotein oxidoreductase (decarboxylating and acceptor-aminomethylating), EC 1.4.4.2
   Glycine + H+ + Lipoylprotein -> CO2 + S-Aminomethyldihydrolipoylprotein  (cytosol)
   Genes: DHBNJBAL_01645

17. O-phospho-L-homoserine phosphate-lyase (adding water;L-threonine-forming), EC 4.2.3.1, 4.2.99.2
   H2O + O-Phospho-L-homoserine -> Phosphate + L-Threonine  (cytosol)
   Genes: DHBNJBAL_00211

18. L-threonine ammonia-lyase (2-oxobutanoate-forming), EC 4.3.1.19
   L-Threonine -> NH3 + 2-Oxobutyrate  (cytosol)
   Genes: DHBNJBAL_02493

19. L-Threonine:NAD+ oxidoreductase, EC 1.1.1.103
   NAD + L-Threonine <-> NADH + H+ + L-2-Amino-acetoacetate  (cytosol)
   Genes: DHBNJBAL_03923

20. L-threonine acetaldehyde-lyase (glycine-forming), EC 4.1.2.5
   L-Threonine <-> Glycine + Acetaldehyde  (cytosol)
   Genes: DHBNJBAL_04680

21. L-Allothreonine acetaldehyde-lyase, EC 4.1.2.48, 4.1.2.49, 4.1.2.5
   L-Allothreonine <-> Glycine + Acetaldehyde  (cytosol)
   Genes: DHBNJBAL_04680

22. Acetyl-CoA:glycine C-acetyltransferase, EC 2.3.1.29
   Acetyl-CoA + Glycine -> CoA + L-2-Amino-acetoacetate  (cytosol)
   Genes: DHBNJBAL_03922

23. choline dehydrogenase, EC 1.1.1.1
   NAD + Choline <-> NADH + H+ + Betaine aldehyde  (cytosol)
   Genes: DHBNJBAL_03687